Propanoate metabolism in Polynucleobacter necessarius subsp. necessarius (strain STIR1)
Subsystem of Path2Models BMID000000140517, a genome-scale metabolic model of Polynucleobacter necessarius subsp. necessarius (strain STIR1). It holds 12 reactions and 16 genes.
The model assigns no subsystems; reactions are grouped by the KEGG pathway of their KEGG reaction, so a group may be only a fragment of its pathway. Arrows are two-way because the pipeline did not curate directions.

- CoA + acetoacetyl-CoA(4-) <-> 2 acetyl-CoA(4-) in the intracellular. Acetyl-CoA:acetyl-CoA C-acetyltransferase (EC 2.3.1.16, 2.3.1.9), encoded by Pnec_0914. KEGG R00238.
- H(+) + malonyl-CoA(5-) <-> CO(2) + acetyl-CoA(4-) in the intracellular. malonyl-CoA carboxy-lyase (acetyl-CoA-forming) (EC 4.1.1.9), encoded by Pnec_1228. KEGG R00233.
- H(+) + malonyl-CoA(5-) + ADP + phosphate <-> acetyl-CoA(4-) + ATP + bicarbonate in the intracellular. Acetyl-CoA:carbon-dioxide ligase (ADP-forming) (EC 6.4.1.2), encoded by Pnec_0229 or Pnec_0230 or Pnec_0978 or Pnec_1047. KEGG R00742.
- H(+) + (S)-methylmalonyl-CoA(5-) + ADP + phosphate <-> ATP + bicarbonate + propionyl-CoA(4-) in the intracellular. Propanoyl-CoA:carbon-dioxide ligase (ADP-forming) (EC 6.4.1.3), encoded by Pnec_0929 or Pnec_0930. KEGG R01859.
- H(+) + AMP + propionyl-CoA(4-) <-> CoA + propanoyl-AMP(1-) in the intracellular. Propionyladenylate:CoA propionyltransferase (EC 6.2.1.1, 6.2.1.17), encoded by Pnec_0847 or Pnec_0756. KEGG R00926.
- H(+) + ATP + propionate <-> diphosphate(3-) + propanoyl-AMP(1-) in the intracellular. ATP:propanoate adenylyltransferase (EC 2.8.3.1, 6.2.1.1, 6.2.1.17), encoded by Pnec_0847 or Pnec_0756. KEGG R01354.
- Electron-transferring flavoprotein + propionyl-CoA(4-) <-> a reduced electron-transfer flavoprotein + acryloyl-CoA(4-) in the intracellular. Propanoyl-CoA:(acceptor) 2,3-oxidoreductase (EC 1.3.8.7, 1.3.99.3), encoded by Pnec_0573. KEGG R04432.
- H2O + acryloyl-CoA(4-) <-> 3-hydroxypropanoyl-CoA(4-) in the intracellular. 3-Hydroxypropionyl-CoA hydro-lyase (EC 4.2.1.116, 4.2.1.17), encoded by Pnec_0166. KEGG R03045.
- (2S,3R)-3-hydroxybutane-1,2,3-tricarboxylate <-> (Z)-but-2-ene-1,2,3-tricarboxylate + H2O in the intracellular. (2S,3R)-3-Hydroxybutane-1,2,3-tricarboxylate hydro-lyase (EC 4.2.1.99), encoded by Pnec_0900. KEGG R04425.
- ADP + phosphate + succinyl-CoA(5-) <-> CoA + succinate(2-) + ATP in the intracellular. Succinate:CoA ligase (ADP-forming) (EC 6.2.1.4, 6.2.1.5), encoded by Pnec_1546 or Pnec_1547. KEGG R00405.
- H(+) + CoA + succinate(2-) + GTP <-> GDP(2-) + phosphate + succinyl-CoA(5-) in the intracellular. Succinate:CoA ligase (GDP-forming) (EC 6.2.1.4), encoded by Pnec_1546 or Pnec_1547. KEGG R00432.
- succinyl-CoA(5-) <-> (R)-methylmalonyl-CoA(5-) in the intracellular. (R)-Methylmalonyl-CoA CoA-carbonylmutase (EC 5.4.99.2), encoded by Pnec_0932. KEGG R00833.